AGORA 1.03 Varibaculum cambriense DSM 15806: genome-scale metabolic model of Varibaculum cambriense DSM 15806
AGORA reconstructs the metabolism of human gut microbes semi-automatically (Magnusdottir et al. 2017, PMID 27893703).

The model has 1013 reactions, 940 metabolites and 537 genes. Metabolites by compartment: cytosol 825, extracellular space 115.

Subsystems (reactions, genes):
- Transport, extracellular: 130, 69
- Glycerophospholipid metabolism: 123, 17
- Exchange/demand reaction: 123, 105
- Fatty acid synthesis: 64, 3
- Nucleotide interconversion: 43, 24
- Cell wall biosynthesis: 33, 17
- Lipopolysaccharide biosynthesis: 29, 1
- Valine, leucine, and isoleucine metabolism: 26, 12
- Glycolysis/gluconeogenesis: 23, 24
- Ubiquinone and other terpenoid-quinone biosynthesis: 19, 8
- Folate metabolism: 19, 11
- Arginine and proline metabolism: 18, 11
- Citric acid cycle: 18, 11
- Peptide metabolism: 18, 4
- Pyruvate metabolism: 14, 20
- Histidine metabolism: 14, 14
- Terpenoid backbone biosynthesis: 14, 7
- Reactions with no subsystem: 13, 34
- Pentose phosphate pathway: 13, 17
- CoA synthesis: 12, 9
- Aminosugar metabolism: 12, 13
- Methionine and cysteine metabolism: 12, 10
- Glycine, serine, alanine, and threonine metabolism: 12, 14
- NAD metabolism: 12, 8
- Vitamin B12 metabolism: 11, 3
- Purine synthesis: 11, 10
- Vitamin B2 metabolism: 11, 7
- Lysine metabolism: 10, 7
- Inositol phosphate metabolism: 10, 12
- Propanoate metabolism: 9, 11
- Starch and sucrose metabolism: 9, 5
- Pyrimidine synthesis: 9, 14
- Phenylalanine metabolism: 9, 9
- Vitamin B6 metabolism: 7, 6
- Fructose and mannose metabolism: 7, 9
- Heme synthesis: 7, 7
- Glutamate metabolism: 7, 7
- Pentose and glucuronate interconversions: 5, 6
- Urea cycle: 5, 4
- Alanine and aspartate metabolism: 5, 4
- Tyrosine metabolism: 4, 7
- beta-Alanine metabolism: 4, 2
- Nucleotide salvage pathway: 4, 4
- Galactose metabolism: 4, 4
- Plant polysaccharide degradation: 4, 1
- Tryptophan metabolism: 4, 2
- Thiamine metabolism: 4, 5
- Unassigned: 4, 3
- Glutathione metabolism: 3, 5
- Pyrimidine catabolism: 3, 2
- Cholesterol metabolism: 3, 2
- Purine catabolism: 2, 3
- Butanoate metabolism: 2, 2
- Nucleotide sugar metabolism: 2, 0
- tRNA Charging: 2, 2
- Glyoxylate and dicarboxylate metabolism: 2, 2
- Miscellaneous: 2, 1
- Squalene and cholesterol synthesis: 2, 2
- Nitrogen metabolism: 2, 4
- ROS detoxification: 2, 3
- Sulfur metabolism: 2, 2
- Tetrahydrobiopterin metabolism: 1, 1
- Oxidative phosphorylation: 1, 1
- Vitamin A metabolism: 1, 3
- Others: 1, 1
- CoA catabolism: 1, 2
- Bile acid synthesis: 1, 3

Biomass reaction biomass375: 0.0030965 10-Formyltetrahydrofolate + 0.0030965 2-Demethylmenaquinone 8 + 0.0030965 5-Methyltetrahydrofolate + 0.0030965 acyl carrier protein + 0.025011 Peptidoglycan polymer (n subunits) + 0.0030965 Adenosylcobalamin + 0.42793 L-alanine + 0.0030965 S-Adenosyl-L-methionine + 0.2467 L-argininium(1+) + 0.20083 L-asparagine + 0.20083 L-aspartate(1-) + 40.1102 ATP + 0.0030965 calcium(2+) + 0.0030965 Chloride + 0.010648 cardiolipin (tetraoctadecanoyl, n-C18:0) + 0.010648 cardiolipin (14-methyl-hexadecanoyl, anteiso-C17) + 0.010648 cardiolipin (15-methyl-hexadecanoyl, iso-C17) + 0.0030965 Coenzyme A + 0.0030965 Co2+ + 0.025011 core oligosaccharide lipid A + 0.084104 CTP + 0.0030965 Cu2+ + 0.076146 L-cysteine + 0.014921 dATP + 0.017119 dCTP + 0.017119 dGTP + DNA replication + 0.014921 dTTP + 0.0030965 Flavin adenine dinucleotide oxidized + 0.0030965 Fe2+ + 0.0030965 Fe3+ + 0.21909 L-glutamine + 0.21909 L-glutamate(1-) + 0.50987 Glycine + 0.0030965 Reduced glutathione + 0.13541 GTP + 35.5403 Water + 0.079264 L-histidine + 0.2418 L-isoleucine + 0.0030965 potassium + 0.37539 L-leucine + 0.28544 L-lysinium(1+) + 0.1278 L-methionine + 0.0030965 magnesium + 0.0030965 Mn2+ + 0.0030965 Menaquinone 8 + 0.0030965 Nicotinamide adenine dinucleotide + 0.0030965 Nicotinamide adenine dinucleotide phosphate + 0.010648 phosphatidylethanolamine (dioctadecanoyl, n-C18:0) + 0.010648 Phosphatidylethanolamine (14-methyl-hexadecanoyl, anteiso-C17) + 0.010648 Phosphatidylethanolamine (15-methyl-hexadecanoyl, iso-C17) + 0.010648 Phosphatidylglycerol (dioctadecanoyl, n-C18:0) + 0.010648 Phosphatidylglycerol (14-methyl-hexadecanoyl, anteiso-C17) + 0.010648 Phosphatidylglycerol (15-methyl-hexadecanoyl, iso-C17) + 0.15452 L-phenylalanine + 0.0030965 Protoheme + 0.18435 L-proline + Protein biosynthesis + 0.0030965 Putrescine + 0.0030965 Pyridoxal 5-phosphate + 0.0030965 Ubiquinone-8 + 0.0030965 Riboflavin + RNA transcription + 0.17946 L-serine + 0.0030965 Siroheme + 0.0030965 sulfate + 0.0030965 Spermidine + 0.0030965 5,6,7,8-Tetrahydrofolate + 0.0030965 Thiamine diphosphate + 0.21107 L-threonine + 0.047202 L-tryptophan + 0.12068 L-tyrosine + 0.025011 Undecaprenyl diphosphate + 0.090832 UTP + 0.35223 L-valine + 0.0030965 Zinc => 0.025011 Peptidoglycan polymer (n-1 subunits) + 40 ADP + 0.0030965 apoprotein + Produced biomass + 0.0030965 Cobinamide + 0.0030965 5,6-Dimethylbenzimidazole + 40 proton + 39.9969 hydrogenphosphate + 0.4846 Diphosphate